Valine, leucine and isoleucine biosynthesis in Yarrowia lipolytica
Subsystem of Genome-scale model of Yarrowia lipolytica W29 (yhong075-sketch/iyali26_gem), a genome-scale metabolic model of Yarrowia lipolytica. It holds 24 reactions and 13 genes.

1. 2-aceto-2-hydroxybutanoate synthase, EC 2.2.1.6
   pyruvate + 2-oxobutanoate → (S)-2-acetyl-2-hydroxybutanoate + carbon dioxide  (mitochondria)
   Genes: YALI1_C00293g [YALI1C00293g] or (YALI1_C13355g [YALI1C13355g] and YALI1_C00293g [YALI1C00293g])

2. ketol-acid reductoisomerase (2-aceto-2-hydroxybutanoate), EC 1.1.1.86
   H+_p+1 + (S)-2-acetyl-2-hydroxybutanoate + NADPH → NADP(+)_C21H28N7O17P3 + (2R,3R)-2,3-dihydroxy-3-methylpentanoate  (mitochondria)
   Genes: YALI1_D03952g [YALI1D03952g]

3. dihydroxy-acid dehydratase (2,3-dihydroxy-3-methylpentanoate), EC 4.2.1.9
   (2R,3R)-2,3-dihydroxy-3-methylpentanoate → H2O + (S)-3-methyl-2-oxopentanoate + H+_p+1  (mitochondria)
   Genes: YALI1_C32276g [YALI1C32276g]

4. isoleucine transaminase, EC 2.6.1.42
   2-oxoglutarate + L-isoleucine ⇌ L-glutamate + (S)-3-methyl-2-oxopentanoate + H+_p+1  (mitochondria)
   Genes: COBRAProtein36 [YALI1D01431g]

5. leucine transaminase, EC 2.6.1.42, 2.6.1.1, 2.6.1.57, 2.6.1.67, 2.6.1.88, 2.6.1.6
   2-oxoglutarate + L-leucine ⇌ L-glutamate + 4-methyl-2-oxopentanoate  (mitochondria)
   Genes: COBRAProtein36 [YALI1D01431g]

6. valine transaminase, mitochondiral, EC 2.6.1.42, 2.6.1.6
   2-oxoglutarate + L-valine ⇌ L-glutamate + 3-methyl-2-oxobutanoate  (mitochondria)
   Genes: COBRAProtein36 [YALI1D01431g]

7. 2-isopropylmalate synthase, EC 2.3.3.13
   H2O + 3-methyl-2-oxobutanoate + acetyl-CoA → 2-isopropylmalate + coenzyme A  (mitochondria)
   Genes: YALI1_B09592g [YALI1B09592g]

8. 2-oxo-4-methyl-3-carboxypentanoate decarboxylation, EC 1.1.1.85
   (2S)-2-isopropyl-3-oxosuccinate → carbon dioxide + 4-methyl-2-oxopentanoate  (mitochondria)
   Genes: COBRAProtein36 [YALI1D01431g]

9. 3-isopropylmalate dehydratase, EC 4.2.1.33
   (2R,3S)-3-isopropylmalate ⇌ H2O + 2-isopropylmaleic acid + 2 H+_p+1  (cytoplasm)
   Genes: YALI1_B02345g [YALI1B02345g]

10. 2-isopropylmalate hydratase, EC 4.2.1.33
   H2O + 2-isopropylmaleic acid + 2 H+_p+1 ⇌ 2-isopropylmalate  (cytoplasm)
   Genes: YALI1_B02345g [YALI1B02345g]

11. 3-isopropylmalate dehydrogenase, EC 1.1.1.85
   (2R,3S)-3-isopropylmalate + NAD → (2S)-2-isopropyl-3-oxosuccinate + NADH  (cytoplasm)
   Genes: COBRAProtein47 [YALI1C00464g]

12. 2-oxo-4-methyl-3-carboxypentanoate decarboxylation, EC 1.1.1.85
   (2S)-2-isopropyl-3-oxosuccinate → 4-methyl-2-oxopentanoate + carbon dioxide  (cytoplasm)
   Genes: COBRAProtein36 [YALI1D01431g] Closed in the default model.

13. acetolactate synthase, EC 1.1.1.86, 2.2.1.6
   2 pyruvate → H+_p+1 + carbon dioxide + 2-acetyllactic acid  (mitochondria)
   Genes: YALI1_C00293g [YALI1C00293g] or (YALI1_C13355g [YALI1C13355g] and YALI1_C00293g [YALI1C00293g])

14. dihydroxy-acid dehydratase (2,3-dihydroxy-3-methylbutanoate), EC 4.2.1.9
   (R)-2,3-dihydroxy-3-methylbutanoate → H2O + 3-methyl-2-oxobutanoate  (mitochondria)
   Genes: YALI1_C32276g [YALI1C32276g]

15. isoleucine transaminase, EC 2.6.1.42
   2-oxoglutarate + L-isoleucine → L-glutamate + (S)-3-methyl-2-oxopentanoate + H+_p+1  (cytoplasm)
   Genes: COBRAProtein36 [YALI1D01431g] Closed in the default model.

16. isoleucyl-tRNA synthetase, EC 6.1.1.5
   ATP + L-isoleucine + tRNA(Ile) → AMP + diphosphate + Ile-tRNA(Ile)  (cytoplasm)
   Genes: COBRAProtein454 [YALI1A00309g]

17. isoleucyl-tRNA synthetase, EC 6.1.1.5
   ATP + L-isoleucine + tRNA(Ile), mitchondrial → AMP + diphosphate + Ile-tRNA(Ile)  (mitochondria)
   Genes: YALI1_C15180g [YALI1C15180g]

18. leucine transaminase, EC 2.6.1.42, 2.6.1.1, 2.6.1.57, 2.6.1.67, 2.6.1.88, 2.6.1.6
   2-oxoglutarate + L-leucine → L-glutamate + 4-methyl-2-oxopentanoate  (cytoplasm)
   Genes: COBRAProtein36 [YALI1D01431g] Closed in the default model.

19. leucyl-tRNA synthetase, EC 6.1.1.4
   ATP + L-leucine + tRNA(Leu) → AMP + diphosphate + Leu-tRNA(Leu)  (cytoplasm)
   Genes: COBRAProtein475 [YALI1E29319g]

20. leucyl-tRNA synthetase, EC 6.1.1.4
   ATP + L-leucine + tRNA(Leu), mitchondrial → AMP + diphosphate + Leu-tRNA(Leu)  (mitochondria)
   Genes: YALI1_F03527g [YALI1F03527g]

21. valine transaminase, EC 2.6.1.42, 2.6.1.6
   2-oxoglutarate + L-valine → L-glutamate + 3-methyl-2-oxobutanoate  (cytoplasm)
   Genes: COBRAProtein36 [YALI1D01431g] Closed in the default model.

22. 2-isopropylmalate synthase, EC 2.3.3.13
   H2O + 3-methyl-2-oxobutanoate + acetyl-CoA → 2-isopropylmalate + coenzyme A  (cytoplasm)
   Genes: YALI1_B09592g [YALI1B09592g]

23. valyl-tRNA synthetase, EC 6.1.1.9
   ATP + L-valine + tRNA(Val) → AMP + diphosphate + Val-tRNA(Val)  (cytoplasm)
   Genes: YALI1_F26873g [YALI1F26873g]

24. valyl-tRNA synthetase, EC 6.1.1.9
   ATP + L-valine + tRNA(Val), mitchondrial → AMP + diphosphate + Val-tRNA(Val)  (mitochondria)
   Genes: YALI1_F26873g [YALI1F26873g]

Genes: YALI1_C00293g, YALI1_C13355g, YALI1_B02345g, YALI1_B09592g, COBRAProtein36, COBRAProtein47, YALI1_C32276g, COBRAProtein454, YALI1_C15180g, YALI1_D03952g, COBRAProtein475, YALI1_F03527g, YALI1_F26873g